De Novo Triacylglycerol Biosynthesis TG(20:4(5Z,8Z,11Z,14Z)/18:1(11Z)/22:5(7Z,10Z,13Z,16Z,19Z)) (PW158777)

Organism: Bos taurus
Category: Metabolic
Propagated by homology from PW025689

Summary
A triglyceride (TG, triacylglycerol, TAG, or triacylglyceride) is an ester derived from glycerol and three fatty acids. Triglycerides are the main constituents of body fat in humans and other animals, as well as vegetable fat. They are also present in the blood to enable the bidirectional transference of adipose fat and blood glucose from the liver, and are a major component of human skin oils. (Wikipedia) De novo biosynthesis of triglycerides is also known as the phosphatidic acid pathway, and it is mainly associated with the liver and adipose tissue. All membrane-localized enzymes are coloured dark green in the image. First, dihydroxyacetone phosphate (or glycerone phosphate) from glycolysis is used by the cytosolic enzyme glycerol-3-phosphate dehydrogenase [NAD(+)] to synthesize sn-glycerol 3-phosphate. Second, the mitochondrial outer membrane enzyme glycerol-3-phosphate acyltransferase esterifies an acyl-group to the sn-1 position of sn-glycerol 3-phosphate to form 1-acyl-sn-glycerol 3-phosphate (lysophosphatidic acid or LPA). The next three steps are localized to the endoplasmic reticulum membrane. The enzyme 1-acyl-sn-glycerol-3-phosphate acyltransferase converts LPA into phosphatidic acid (1,2-diacyl-sn-glycerol 3-phosphate) by esterifying an acyl-group to the sn-2 position of the glycerol backbone. Next, magnesium-dependent phosphatidate phosphatase catalyzes the conversion of phosphatidic acid into diacylglycerol. Last, the enzyme diacylglycerol O-acyltransferase synthesizes triacylglycerol from diacylglycerol and a fatty acyl-CoA.

Reactions among these elements
1. Dihydroxyacetone phosphate + NADH => Glycerol 3-phosphate + NAD; catalysed by Glycerol-3-phosphate dehydrogenase [NAD(+)], cytoplasmic (GPD1)
2. Arachidonyl-CoA + Glycerol 3-phosphate => Coenzyme A + LysoPA(20:4(5Z,8Z,11Z,14Z)/0:0); catalysed by Glycerol-3-phosphate acyltransferase (GNPAT)
3. LysoPA(20:4(5Z,8Z,11Z,14Z)/0:0) + cis-Vaccenoyl-CoA => Coenzyme A + PA(20:4(5Z,8Z,11Z,14Z)/18:1(11Z)); catalysed by 1-Acyl-sn-glycerol-3-phosphate acyltransferase
4. PA(20:4(5Z,8Z,11Z,14Z)/18:1(11Z)) + Water => DG(20:4(5Z,8Z,11Z,14Z)/18:1(11Z)/0:0) + Phosphate; catalysed by Phosphatidate phosphatase
5. DG(20:4(5Z,8Z,11Z,14Z)/18:1(11Z)/0:0) + Clupanodonoyl-CoA => TG(20:4(5Z,8Z,11Z,14Z)/18:1(11Z)/22:5(7Z,10Z,13Z,16Z,19Z)) + Coenzyme A; catalysed by Diacylglycerol O-acyltransferase

Proteins
Glycerol-3-phosphate dehydrogenase [NAD(+)], cytoplasmic (GPD1, Q5EA88)

Metabolites
Arachidonyl-CoA; cis-Vaccenoyl-CoA; Clupanodonoyl-CoA; Coenzyme A; DG(20:4(5Z,8Z,11Z,14Z)/18:1(11Z)/0:0); Dihydroxyacetone phosphate; Glycerol 3-phosphate; Hydrogen Ion; LysoPA(20:4(5Z,8Z,11Z,14Z)/0:0); NAD; NADH; PA(20:4(5Z,8Z,11Z,14Z)/18:1(11Z)); Phosphate; TG(20:4(5Z,8Z,11Z,14Z)/18:1(11Z)/22:5(7Z,10Z,13Z,16Z,19Z)); Water